Biosynthesis of cofactors - Rhincodon typus (whale shark)
KEGG pathway rtp01240
Organism: Rhincodon typus (whale shark) (Eukaryotes > Animals > other Vertebrates > Cartilaginous fishes)
Genes are placed on KEGG's reference pathway by orthology. The organism may not use every step.
Class: Pathway map

Adenine ribonucleotide biosynthesis, IMP => ADP,ATP (module M00049, complete in this genome)
(1) IMP => N6-(1,2-Dicarboxyethyl)-AMP. GTP + IMP + L-Aspartate <=> GDP + Orthophosphate + N6-(1,2-Dicarboxyethyl)-AMP (R01135, EC 6.3.4.4). Catalysed by adenylosuccinate synthase: adss1 (109915957), 109922595, 109939021.
(2) N6-(1,2-Dicarboxyethyl)-AMP => AMP. N6-(1,2-Dicarboxyethyl)-AMP <=> Fumarate + AMP (R01083, EC 4.3.2.2). Catalysed by adenylosuccinate lyase: adsl (109920550).
(3) AMP => ADP. ATP + AMP <=> 2 ADP (R00127, EC 2.7.4.3). Catalysed by adenylate kinase: ak7b (109911153), ak1 (109920268), ak5 (109922015), 109923798, ak2 (109928598). Alternatively: Nucleoside triphosphate + AMP <=> NDP + ADP (R00333, EC 2.7.4.10). Catalysed by nucleoside-triphosphate--adenylate kinase: ak3 (109920018).
(4) ADP => ATP. ATP + NDP <=> ADP + Nucleoside triphosphate (R00331, EC 2.7.4.6). Catalysed by nucleoside-diphosphate kinase: nme3 (109915595), 109917651, nme4 (109928656), 109932516.

Pyrimidine ribonucleotide biosynthesis, UMP => UDP/UTP,CDP/CTP (module M00052, complete in this genome)
(1) UMP <=> UDP. ATP + UMP <=> ADP + UDP (R00158, EC 2.7.4.14). Catalysed by UMP-CMP kinase: cmpk1 (109933953); UMP-CMP kinase 2, mitochondrial: cmpk2 (109930662).
(2) UDP <=> UTP. ATP + UDP <=> ADP + UTP (R00156, EC 2.7.4.6). Catalysed by nucleoside-diphosphate kinase: nme3, 109917651, nme4, 109932516.
(3) UTP => CTP. ATP + UTP + Ammonia <=> ADP + Orthophosphate + CTP (R00571, EC 6.3.4.2). Catalysed by CTP synthase: 109927555. Alternatively: ATP + UTP + L-Glutamine + H2O <=> ADP + Orthophosphate + CTP + L-Glutamate (R00573, EC 6.3.4.2). Catalysed by CTP synthase: 109927555.
(4) CTP <=> CDP. ATP + CDP <=> ADP + CTP (R00570, EC 2.7.4.6). Catalysed by nucleoside-diphosphate kinase: nme3, 109917651, nme4, 109932516.

C1-unit interconversion, eukaryotes (module M00141, complete in this genome)
(1) Tetrahydrofolate => 5,10-Methylenetetrahydrofolate. 5,10-Methylenetetrahydrofolate + Glycine + H2O <=> Tetrahydrofolate + L-Serine (R00945, EC 2.1.2.1). Catalysed by glycine hydroxymethyltransferase: 109921742.
(2) 5,10-Methylenetetrahydrofolate <=> 5,10-Methenyltetrahydrofolate. 5,10-Methylenetetrahydrofolate + NADP+ <=> 5,10-Methenyltetrahydrofolate + NADPH (R01220, EC 1.5.1.5). Catalysed by methylenetetrahydrofolate dehydrogenase (NADP+) / methenyltetrahydrofolate cyclohydrolase / formyltetrahydrofolate synthetase: mthfd1b (109912330). Alternatively: 5,10-Methylenetetrahydrofolate + NAD+ <=> 5,10-Methenyltetrahydrofolate + NADH (R01218, EC 1.5.1.15). Catalysed by methylenetetrahydrofolate dehydrogenase(NAD+) / 5,10-methenyltetrahydrofolate cyclohydrolase: mthfd2 (109927970).
(3) 5,10-Methenyltetrahydrofolate <=> 10-Formyltetrahydrofolate. 5,10-Methenyltetrahydrofolate + H2O <=> 10-Formyltetrahydrofolate + H+ (R01655, EC 3.5.4.9). Catalysed by methylenetetrahydrofolate dehydrogenase (NADP+) / methenyltetrahydrofolate cyclohydrolase / formyltetrahydrofolate synthetase: mthfd1b; methylenetetrahydrofolate dehydrogenase(NAD+) / 5,10-methenyltetrahydrofolate cyclohydrolase: mthfd2.
(4) 10-Formyltetrahydrofolate => Tetrahydrofolate. Tetrahydrofolate + Formate + ATP <=> ADP + Orthophosphate + 10-Formyltetrahydrofolate (R00943, EC 6.3.4.3). Catalysed by methylenetetrahydrofolate dehydrogenase (NADP+) / methenyltetrahydrofolate cyclohydrolase / formyltetrahydrofolate synthetase: mthfd1b; monofunctional C1-tetrahydrofolate synthase, mitochondrial: mthfd1l (109935256).

Coenzyme A biosynthesis, pantothenate => CoA (module M00120, complete in this genome)
(1) Pantothenate => D-4'-Phosphopantothenate. ATP + Pantothenate <=> ADP + D-4'-Phosphopantothenate (R03018, EC 2.7.1.33). Catalysed by type II pantothenate kinase: 109916934, 109918839, 109919001.
(2) D-4'-Phosphopantothenate => (R)-4'-Phosphopantothenoyl-L-cysteine. ATP + D-4'-Phosphopantothenate + L-Cysteine <=> AMP + Diphosphate + (R)-4'-Phosphopantothenoyl-L-cysteine (R04230, EC 6.3.2.51). Catalysed by phosphopantothenate---cysteine ligase (ATP): ppcs (109914734).
(3) (R)-4'-Phosphopantothenoyl-L-cysteine => Pantetheine 4'-phosphate. (R)-4'-Phosphopantothenoyl-L-cysteine <=> Pantetheine 4'-phosphate + CO2 (R03269, EC 4.1.1.36). Catalysed by phosphopantothenoylcysteine decarboxylase: ppcdc (109921037).
(4) Pantetheine 4'-phosphate => Dephospho-CoA. ATP + Pantetheine 4'-phosphate <=> Diphosphate + Dephospho-CoA (R03035, EC 2.7.7.3). Catalysed by phosphopantetheine adenylyltransferase / dephospho-CoA kinase: coasy (109929557).
(5) Dephospho-CoA => CoA. ATP + Dephospho-CoA <=> ADP + CoA (R00130, EC 2.7.1.24). Catalysed by phosphopantetheine adenylyltransferase / dephospho-CoA kinase: coasy.

Molybdenum cofactor biosynthesis, GTP => molybdenum cofactor (module M00880, complete in this genome)
(1) GTP => (8S)-3',8-Cyclo-7,8-dihydroguanosine 5'-triphosphate. GTP + S-Adenosyl-L-methionine + Reduced acceptor <=> (8S)-3',8-Cyclo-7,8-dihydroguanosine 5'-triphosphate + 5'-Deoxyadenosine + L-Methionine + Acceptor (R09394, EC 4.1.99.22). Catalysed by GTP 3',8-cyclase / cyclic pyranopterin monophosphate synthase: mocs1 (109913168).
(2) (8S)-3',8-Cyclo-7,8-dihydroguanosine 5'-triphosphate => Precursor Z. (8S)-3',8-Cyclo-7,8-dihydroguanosine 5'-triphosphate + H2O <=> Precursor Z + Diphosphate (R11372, EC 4.6.1.17). Catalysed by GTP 3',8-cyclase / cyclic pyranopterin monophosphate synthase: mocs1.
(3) Precursor Z => Molybdopterin. Precursor Z + 2 Thiocarboxy-[sulfur-carrier protein] <=> Molybdopterin + 2 Sulfur-carrier protein (R09395, EC 2.8.1.12). Catalysed by molybdopterin synthase catalytic subunit: 109916083.
(4) Molybdopterin => Adenylated molybdopterin. ATP + Molybdopterin <=> Diphosphate + Adenylated molybdopterin (R09726, EC 2.7.7.75). Catalysed by gephyrin: gphnb (109933551).
(5) Adenylated molybdopterin => Molybdoenzyme molybdenum cofactor. Adenylated molybdopterin + Molybdate <=> Molybdoenzyme molybdenum cofactor + AMP + H2O (R09735, EC 2.10.1.1). Catalysed by gephyrin: gphnb.

Lipoic acid biosynthesis, animals and bacteria, octanoyl-ACP => dihydrolipoyl-H => dihydrolipoyl-E2 (module M00883, complete in this genome)
(1) Octanoyl-[acp] => [Glycine cleavage system H]-N6-octanoyl-L-lysine. Octanoyl-[acp] + Glycine cleavage system H <=> [Glycine cleavage system H]-N6-octanoyl-L-lysine + Acyl-carrier protein (R12428, EC 2.3.1.181). Catalysed by lipoyl(octanoyl) transferase 2: lipt2 (109932749).
(2) [Glycine cleavage system H]-N6-octanoyl-L-lysine => Dihydrolipoylprotein. [Glycine cleavage system H]-N6-octanoyl-L-lysine + [Fe-S] cluster scaffold protein carrying a [4Fe-4S]2+ cluster + 2 S-Adenosyl-L-methionine + 2 Reduced [2Fe-2S] ferredoxin + 8 H+ <=> Dihydrolipoylprotein + [Fe-S] cluster scaffold protein + 2 Hydrogen sulfide + 4 Fe2+ + 2 L-Methionine + 2 5'-Deoxyadenosine + 2 Oxidized [2Fe-2S] ferredoxin (R12424, EC 2.8.1.8). Catalysed by lipoyl synthase: lias (109928178).
(3) Dihydrolipoylprotein => Enzyme N6-(dihydrolipoyl)lysine. Dihydrolipoylprotein + Lipoyl-carrier protein E2 <=> Glycine cleavage system H + Enzyme N6-(dihydrolipoyl)lysine (R12432, EC 2.3.1.204). Catalysed by lipoyltransferase 1: lipt1 (109910614).

Glutathione biosynthesis, glutamate => glutathione (module M00118, complete in this genome)
(1) L-Glutamate => gamma-L-Glutamyl-L-cysteine. ATP + L-Glutamate + L-Cysteine <=> ADP + Orthophosphate + gamma-L-Glutamyl-L-cysteine (R00894, EC 6.3.2.2). Catalysed by glutamate---cysteine ligase catalytic subunit: gclc (109928092); glutamate---cysteine ligase regulatory subunit: gclm (109916856).
(2) gamma-L-Glutamyl-L-cysteine => Glutathione. ATP + gamma-L-Glutamyl-L-cysteine + Glycine <=> ADP + Orthophosphate + Glutathione (R00497, EC 6.3.2.3). Catalysed by glutathione synthase: gss (109914923).

Heme biosynthesis, plants and bacteria, glutamate => heme (module M00121, partly present)
(1) L-Glutamate => L-Glutamyl-tRNA(Glu). tRNA(Glu) + L-Glutamate + ATP <=> L-Glutamyl-tRNA(Glu) + Diphosphate + AMP (R05578, EC 6.1.1.17). Catalysed by glutamyl-tRNA synthetase: ears2 (109910476); bifunctional glutamyl/prolyl-tRNA synthetase: eprs1 (109918381).
(2) L-Glutamyl-tRNA(Glu) => (S)-4-Amino-5-oxopentanoate. Reaction R04109. No gene is listed for this step.
(3) (S)-4-Amino-5-oxopentanoate => 5-Aminolevulinate. Reaction R02272. No gene is listed for this step.
(4) 5-Aminolevulinate => Porphobilinogen. 2 5-Aminolevulinate <=> Porphobilinogen + 2 H2O (R00036, EC 4.2.1.24). Catalysed by porphobilinogen synthase: alad (109920490).
(5) Porphobilinogen => Hydroxymethylbilane. 4 Porphobilinogen + H2O <=> Hydroxymethylbilane + 4 Ammonia (R00084, EC 2.5.1.61). Catalysed by hydroxymethylbilane synthase: hmbsb (109920458).
(6) Hydroxymethylbilane => Uroporphyrinogen III. Hydroxymethylbilane <=> Uroporphyrinogen III + H2O (R03165, EC 4.2.1.75). Catalysed by uroporphyrinogen-III synthase: uros (109917709).
(7) Uroporphyrinogen III => Coproporphyrinogen III. Uroporphyrinogen III <=> Coproporphyrinogen III + 4 CO2 (R03197, EC 4.1.1.37). Catalysed by uroporphyrinogen decarboxylase: urod (109929405).
(8) Coproporphyrinogen III => Protoporphyrinogen IX. Coproporphyrinogen III + Oxygen <=> Protoporphyrinogen IX + 2 CO2 + 2 H2O (R03220, EC 1.3.3.3). Catalysed by coproporphyrinogen III oxidase: cpox (109938439).
(9) Protoporphyrinogen IX => Protoporphyrin. Reaction R03222 or R09489 or R12605. No gene is listed for this step.
(10) Protoporphyrin => Heme. Protoporphyrin + Fe2+ <=> Heme + 2 H+ (R00310, EC 4.98.1.1). Catalysed by protoporphyrin/coproporphyrin ferrochelatase: fech (109934805).

Ubiquinone biosynthesis, eukaryotes, 4-hydroxybenzoate + polyprenyl-PP => ubiquinone (module M00128, partly present)
(1) 4-Hydroxybenzoate + all-trans-Polyprenyl diphosphate => 4-Hydroxy-3-polyprenylbenzoate. Reaction R05000. No gene is listed for this step.
(2) 4-Hydroxy-3-polyprenylbenzoate => 3,4-Dihydroxy-5-polyprenylbenzoate. 4-Hydroxy-3-polyprenylbenzoate + 2 Reduced [2Fe-2S] ferredoxin + Oxygen + 2 H+ <=> 3,4-Dihydroxy-5-polyprenylbenzoate + 2 Oxidized [2Fe-2S] ferredoxin + H2O (R08770, EC 1.14.15.45). Catalysed by 4-hydroxy-3-polyprenylbenzoate 5-hydroxylase / 2-methoxy-6-polyprenylphenol 4-hydroxylase: coq6 (109927024).
(3) 3,4-Dihydroxy-5-polyprenylbenzoate => 3-Methoxy-4-hydroxy-5-polyprenylbenzoate. 3,4-Dihydroxy-5-polyprenylbenzoate + S-Adenosyl-L-methionine <=> 3-Methoxy-4-hydroxy-5-polyprenylbenzoate + S-Adenosyl-L-homocysteine (R08771, EC 2.1.1.114). Catalysed by polyprenyldihydroxybenzoate methyltransferase / 3-demethylubiquinol 3-O-methyltransferase: coq3 (109927827).
(4) 3-Methoxy-4-hydroxy-5-polyprenylbenzoate => 2-Polyprenyl-6-methoxyphenol. 3-Methoxy-4-hydroxy-5-polyprenylbenzoate <=> 2-Polyprenyl-6-methoxyphenol + CO2 (R08772, EC 4.1.1.130). Catalysed by 4-hydroxy-3-methoxy-5-polyprenylbenzoate decarboxylase: coq4 (109923112).
(5) 2-Polyprenyl-6-methoxyphenol => 2-Methoxy-6-all-trans-polyprenyl-1,4-benzoquinol. 2-Polyprenyl-6-methoxyphenol + 2 Reduced [2Fe-2S] ferredoxin + Oxygen + 2 H+ <=> 2-Methoxy-6-all-trans-polyprenyl-1,4-benzoquinol + 2 Oxidized [2Fe-2S] ferredoxin + H2O (R13426, EC 1.14.15.46). Catalysed by 4-hydroxy-3-polyprenylbenzoate 5-hydroxylase / 2-methoxy-6-polyprenylphenol 4-hydroxylase: coq6.
(6) 2-Methoxy-6-all-trans-polyprenyl-1,4-benzoquinol => 5-Methoxy-2-methyl-3-(all-trans-polyprenyl)benzene-1,4-diol. S-Adenosyl-L-methionine + 2-Methoxy-6-all-trans-polyprenyl-1,4-benzoquinol <=> S-Adenosyl-L-homocysteine + 5-Methoxy-2-methyl-3-(all-trans-polyprenyl)benzene-1,4-diol (R09737, EC 2.1.1.201). Catalysed by 2-methoxy-6-polyprenyl-1,4-benzoquinol methylase: coq5 (109914717).
(7) 5-Methoxy-2-methyl-3-(all-trans-polyprenyl)benzene-1,4-diol => 2-Polyprenyl-3-methyl-6-methoxy-1,4-benzoquinone. Reaction R13456. No gene is listed for this step.
(8) 2-Polyprenyl-3-methyl-6-methoxy-1,4-benzoquinone => 2-Polyprenyl-3-methyl-5-hydroxy-6-methoxy-1,4-benzoquinone. 2-Polyprenyl-3-methyl-6-methoxy-1,4-benzoquinone + NADH + Oxygen <=> 2-Polyprenyl-3-methyl-5-hydroxy-6-methoxy-1,4-benzoquinone + NAD+ + H2O (R13408, EC 1.14.13.253). Catalysed by 3-demethoxyubiquinone 3-hydroxylase (NADH): coq7 (109919302).
(9) 2-Polyprenyl-3-methyl-5-hydroxy-6-methoxy-1,4-benzoquinone => Ubiquinone. 2-Polyprenyl-3-methyl-5-hydroxy-6-methoxy-1,4-benzoquinone + S-Adenosyl-L-methionine <=> Ubiquinone + S-Adenosyl-L-homocysteine (R08781, EC 2.1.1.64). Catalysed by polyprenyldihydroxybenzoate methyltransferase / 3-demethylubiquinol 3-O-methyltransferase: coq3.

Ascorbate biosynthesis, animals, glucose-1P => ascorbate (module M00129, partly present)
(1) D-Glucose 1-phosphate => UDP-glucose. UTP + D-Glucose 1-phosphate <=> Diphosphate + UDP-glucose (R00289, EC 2.7.7.9). Catalysed by UTP--glucose-1-phosphate uridylyltransferase: ugp2b (109918258).
(2) UDP-glucose => UDP-glucuronate. UDP-glucose + H2O + 2 NAD+ <=> UDP-glucuronate + 2 NADH + 2 H+ (R00286, EC 1.1.1.22). Catalysed by UDPglucose 6-dehydrogenase: 109914129, ugdh (109928177).
(3) UDP-glucuronate => beta-D-Glucuronoside. UDP-glucuronate + ROH <=> UDP + beta-D-Glucuronoside (R01383, EC 2.4.1.17). Catalysed by glucuronosyltransferase: 109912695, 109915024, 109926162, 109926163, 109926761, 109927091, 109930357, 109938079, 125485035.
(4) beta-D-Glucuronoside => D-Glucuronate. H2O + beta-D-Glucuronoside <=> D-Glucuronate + Alcohol (R01478, EC 3.2.1.31). Catalysed by beta-glucuronidase: gusb (109928518).
(5) D-Glucuronate => L-Gulonate. L-Gulonate + NADP+ <=> D-Glucuronate + NADPH + H+ (R01481, EC 1.1.1.2). Catalysed by alcohol dehydrogenase (NADP+): akr1a1b (109916604), 109927014.
(6) L-Gulonate => L-Gulono-1,4-lactone. L-Gulono-1,4-lactone + H2O <=> L-Gulonate (R02933, EC 3.1.1.17). Catalysed by gluconolactonase: 109917423, 109917430.
(7) L-Gulono-1,4-lactone => Ascorbate. Reaction R03184 then R00647 or R10053. No gene is listed for this step.

De novo pyrimidine biosynthesis, glutamine (+ PRPP) => UMP (module M00051, partly present)
(1) L-Glutamine => Carbamoyl phosphate. 2 ATP + L-Glutamine + HCO3- + H2O <=> 2 ADP + Orthophosphate + L-Glutamate + Carbamoyl phosphate (R00575, EC 6.3.5.5). Catalysed by carbamoyl-phosphate synthase / aspartate carbamoyltransferase / dihydroorotase: cad (109935824).
(2) Carbamoyl phosphate => N-Carbamoyl-L-aspartate. Carbamoyl phosphate + L-Aspartate <=> Orthophosphate + N-Carbamoyl-L-aspartate (R01397, EC 2.1.3.2). Catalysed by carbamoyl-phosphate synthase / aspartate carbamoyltransferase / dihydroorotase: cad.
(3) N-Carbamoyl-L-aspartate => (S)-Dihydroorotate. (S)-Dihydroorotate + H2O <=> N-Carbamoyl-L-aspartate (R01993, EC 3.5.2.3). Catalysed by carbamoyl-phosphate synthase / aspartate carbamoyltransferase / dihydroorotase: cad.
(4) (S)-Dihydroorotate => Orotate. (S)-Dihydroorotate + Quinone <=> Orotate + Hydroquinone (R01868, EC 1.3.5.2). Catalysed by dihydroorotate dehydrogenase: dhodh (109937917).
(5) Orotate + 5-Phospho-alpha-D-ribose 1-diphosphate => Orotidine 5'-phosphate. Orotidine 5'-phosphate + Diphosphate <=> Orotate + 5-Phospho-alpha-D-ribose 1-diphosphate (R01870, EC 2.4.2.10). Catalysed by uridine monophosphate synthetase: umps (109920576).
(6) Orotidine 5'-phosphate => UMP. Orotidine 5'-phosphate <=> UMP + CO2 (R00965, EC 4.1.1.23). Catalysed by uridine monophosphate synthetase: umps.

NAD biosynthesis, tryptophan => quinolinate => NAD (module M00912, partly present)
(1) L-Tryptophan => L-Formylkynurenine. L-Tryptophan + Oxygen <=> L-Formylkynurenine (R00678, EC 1.13.11.11, 1.13.11.52). Catalysed by tryptophan 2,3-dioxygenase: 109918893; indoleamine 2,3-dioxygenase: ido1 (109930715).
(2) L-Formylkynurenine => L-Kynurenine. L-Formylkynurenine + H2O <=> Formate + L-Kynurenine (R01959, EC 3.5.1.9). Catalysed by arylformamidase: afmid (109938724).
(3) L-Kynurenine => 3-Hydroxy-L-kynurenine. L-Kynurenine + Oxygen + NADPH + H+ <=> 3-Hydroxy-L-kynurenine + NADP+ + H2O (R01960, EC 1.14.13.9). Catalysed by kynurenine 3-monooxygenase: 109913109.
(4) 3-Hydroxy-L-kynurenine => 3-Hydroxyanthranilate. Reaction R02668. No gene is listed for this step.
(5) 3-Hydroxyanthranilate => 2-Amino-3-carboxymuconate semialdehyde. Reaction R02665. No gene is listed for this step.
(6) 2-Amino-3-carboxymuconate semialdehyde => Quinolinate. Quinolinate + H2O <=> 2-Amino-3-carboxymuconate semialdehyde (R04293). Non-enzymatic.
(7) Quinolinate => Nicotinate D-ribonucleotide. Reaction R03348. No gene is listed for this step.
(8) Nicotinate D-ribonucleotide => Deamino-NAD+. ATP + Nicotinate D-ribonucleotide <=> Diphosphate + Deamino-NAD+ (R03005, EC 2.7.7.1, 2.7.7.18). Catalysed by nicotinamide mononucleotide adenylyltransferase: nmnat2 (109911145), nmnat3 (109912966), nmnat1 (109915314).
(9) Deamino-NAD+ => NAD+. ATP + Deamino-NAD+ + L-Glutamine + H2O <=> AMP + Diphosphate + NAD+ + L-Glutamate (R00257, EC 6.3.5.1). Catalysed by NAD+ synthase (glutamine-hydrolysing): nadsyn1 (109910733).

NAD biosynthesis, aspartate => quinolinate => NAD (module M00115, partly present)
(1) L-Aspartate => Iminoaspartate. L-Aspartate + NAD+ <=> Iminoaspartate + NADH + H+ (R07410, EC 1.4.1.21). Catalysed by aspartate dehydrogenase: aspdh (109912393). Alternatively: L-Aspartate + NADP+ <=> Iminoaspartate + NADPH + H+ (R07407, EC 1.4.1.21). Catalysed by aspartate dehydrogenase: aspdh.
(2) Iminoaspartate => Quinolinate. Reaction R04292. No gene is listed for this step.
(3) Quinolinate => Nicotinate D-ribonucleotide. Reaction R03348. No gene is listed for this step.
(4) Nicotinate D-ribonucleotide => Deamino-NAD+. Reaction R03005 (nmnat2, nmnat3, nmnat1), as in step 8 of module M00912.
(5) Deamino-NAD+ => NAD+. Reaction R00257 (nadsyn1), as in step 9 of module M00912.

Lipoic acid biosynthesis, plants and bacteria, octanoyl-ACP => dihydrolipoyl-E2/H (module M00881, partly present)
(1) Octanoyl-[acp] => [Lipoyl-carrier protein E2]-N6-octanoyl-L-lysine. Octanoyl-[acp] + Lipoyl-carrier protein E2 <=> [Lipoyl-carrier protein E2]-N6-octanoyl-L-lysine + Acyl-carrier protein (R12427, EC 2.3.1.181). Catalysed by lipoyltransferase 1: lipt1.
(2) [Lipoyl-carrier protein E2]-N6-octanoyl-L-lysine => Enzyme N6-(dihydrolipoyl)lysine. [Lipoyl-carrier protein E2]-N6-octanoyl-L-lysine + [Fe-S] cluster scaffold protein carrying a [4Fe-4S]2+ cluster + 2 S-Adenosyl-L-methionine + 2 Reduced [2Fe-2S] ferredoxin + 8 H+ <=> Enzyme N6-(dihydrolipoyl)lysine + [Fe-S] cluster scaffold protein + 2 Hydrogen sulfide + 4 Fe2+ + 2 L-Methionine + 2 5'-Deoxyadenosine + 2 Oxidized [2Fe-2S] ferredoxin (R12423, EC 2.8.1.8). Catalysed by lipoyl synthase: lias.
(3) From the substrate of step 1: Octanoyl-[acp] => [Glycine cleavage system H]-N6-octanoyl-L-lysine. Reaction R12428 (lipt2), as in step 1 of module M00883.
(4) [Glycine cleavage system H]-N6-octanoyl-L-lysine => Dihydrolipoylprotein. Reaction R12424 (lias), as in step 2 of module M00883.

Further reactions
- Malonyl-[acp] methyl ester => 3-Ketoglutaryl-[acp] methyl ester. Malonyl-[acp] methyl ester + Malonyl-[acyl-carrier protein] <=> 3-Ketoglutaryl-[acp] methyl ester + CO2 + Acyl-carrier protein (R10115, EC 2.3.1.179). Catalysed by 3-oxoacyl-[acyl-carrier-protein] synthase II: oxsm (109927534).
- Glutaryl-[acp] methyl ester => 3-Ketopimeloyl-[acp] methyl ester. Glutaryl-[acp] methyl ester + Malonyl-[acyl-carrier protein] <=> 3-Ketopimeloyl-[acp] methyl ester + CO2 + Acyl-carrier protein (R10119, EC 2.3.1.179). Catalysed by 3-oxoacyl-[acyl-carrier-protein] synthase II: oxsm.
- Riboflavin => FMN. ATP + Riboflavin <=> ADP + FMN (R00549, EC 2.7.1.26). Catalysed by riboflavin kinase: rfk (109928203).
- 5-Methoxy-2-methyl-3-(all-trans-polyprenyl)benzene-1,4-diol => 3-Demethylubiquinol. 5-Methoxy-2-methyl-3-(all-trans-polyprenyl)benzene-1,4-diol + Reduced acceptor + Oxygen <=> 3-Demethylubiquinol + Acceptor + H2O (R12067, EC 1.14.99.60). Catalysed by 3-demethoxyubiquinol 3-hydroxylase: coq7.
- Coproporphyrin III => Fe-coproporphyrin III. Fe-coproporphyrin III + 2 H+ <=> Coproporphyrin III + Fe2+ (R11329, EC 4.99.1.9). Catalysed by protoporphyrin/coproporphyrin ferrochelatase: fech.
- D-Fructose 6-phosphate => D-Mannose 6-phosphate. D-Mannose 6-phosphate <=> D-Fructose 6-phosphate (R00772, EC 5.3.1.8). Catalysed by mannose-6-phosphate isomerase: mpi (109913581).
- D-Mannose 6-phosphate <=> D-Mannose 1-phosphate (R01818, EC 5.4.2.8). Catalysed by phosphomannomutase: pmm2 (109927094).
- D-Mannose 1-phosphate => GDP-mannose. GTP + D-Mannose 1-phosphate <=> Diphosphate + GDP-mannose (R00885, EC 2.7.7.13). Catalysed by mannose-1-phosphate guanylyltransferase: gmppaa (109926272), gmppb (109929383).
- Glycine => 5-Aminolevulinate. Succinyl-CoA + Glycine <=> 5-Aminolevulinate + CoA + CO2 (R00830, EC 2.3.1.37). Catalysed by 5-aminolevulinate synthase: 109911548, alas2 (109917145).
- Dihydropteroate => Dihydrofolate. ATP + Dihydropteroate + L-Glutamate <=> ADP + Orthophosphate + Dihydrofolate (R02237, EC 6.3.2.17). Catalysed by folylpolyglutamate synthase: fpgs (109936101).
- Dihydrofolate <=> Tetrahydrofolate. Tetrahydrofolate + NAD+ <=> Dihydrofolate + NADH + H+ (R00936, EC 1.5.1.3). Catalysed by dihydrofolate reductase: dhfr (109910731), zgc:153031 (109920972).
- Dihydrofolate <=> Tetrahydrofolate. Tetrahydrofolate + NADP+ <=> Dihydrofolate + NADPH + H+ (R00939, EC 1.5.1.3). Catalysed by dihydrofolate reductase: dhfr, zgc:153031.
- 2-Oxo-3-hydroxy-4-phosphobutanoate <=> O-Phospho-4-hydroxy-L-threonine. O-Phospho-4-hydroxy-L-threonine + 2-Oxoglutarate <=> 2-Oxo-3-hydroxy-4-phosphobutanoate + L-Glutamate (R05085, EC 2.6.1.52). Catalysed by phosphoserine aminotransferase: psat1 (109934905).
- Pyridoxine phosphate => Pyridoxal phosphate. Pyridoxine phosphate + Oxygen <=> Hydrogen peroxide + Pyridoxal phosphate (R00278, EC 1.4.3.5). Catalysed by pyridoxamine 5'-phosphate oxidase: pnpo (109920713).
- Thiamin monophosphate => Thiamine. Thiamin monophosphate + H2O <=> Thiamine + Orthophosphate (R02135, EC 3.1.3.1). Catalysed by alkaline phosphatase: 109927545, 109937151.
- L-Valine <=> 3-Methyl-2-oxobutanoic acid. L-Valine + 2-Oxoglutarate <=> 3-Methyl-2-oxobutanoic acid + L-Glutamate (R01214, EC 2.6.1.42). Catalysed by branched-chain amino acid aminotransferase: 109917404, bcat1 (109927143).
- 3-Aminopropanal => beta-Alanine. 3-Aminopropanal + NAD+ + H2O <=> beta-Alanine + NADH + H+ (R00904, EC 1.2.1.3). Catalysed by aldehyde dehydrogenase (NAD+): 109919973, 109928755, 109934852.
- 7,8-Dihydroneopterin 3'-triphosphate => 7,8-Dihydroneopterin. 7,8-Dihydroneopterin 3'-triphosphate + 3 H2O <=> 7,8-Dihydroneopterin + 3 Orthophosphate (R04620, EC 3.1.3.1). Catalysed by alkaline phosphatase: 109927545, 109937151.
- Vitamin K1 epoxide => Phylloquinone. Phylloquinone + Oxidized dithiothreitol + H2O <=> Vitamin K1 epoxide + Dithiothreitol (R03511, EC 1.17.4.4). Catalysed by vitamin-K-epoxide reductase (warfarin-sensitive): vkorc1l1 (109928519).
- Heme => Heme O. Heme + H2O + trans,trans-Farnesyl diphosphate <=> Heme O + Diphosphate (R07411, EC 2.5.1.141). Catalysed by heme o synthase: cox10 (109927178).
- Heme O => Heme A. Heme O + H2O + 2 Acceptor <=> Heme A + 2 Reduced acceptor (R07412, EC 1.17.99.9). Catalysed by heme a synthase: cox15 (109937669).
- GTP => 7,8-Dihydroneopterin 3'-triphosphate. GTP + H2O <=> 7,8-Dihydroneopterin 3'-triphosphate + Formate (R00424, EC 3.5.4.16). Catalysed by GTP cyclohydrolase IA: gch2 (109910811).
- 7,8-Dihydroneopterin 3'-triphosphate => 6-Pyruvoyltetrahydropterin. 7,8-Dihydroneopterin 3'-triphosphate <=> 6-Pyruvoyltetrahydropterin + Triphosphate (R04286, EC 4.2.3.12). Catalysed by 6-pyruvoyltetrahydropterin/6-carboxytetrahydropterin synthase: 109912892, pts (125485856).
- 6-Pyruvoyltetrahydropterin => Tetrahydrobiopterin. Tetrahydrobiopterin + 2 NADP+ <=> 6-Pyruvoyltetrahydropterin + 2 NADPH + 2 H+ (R08208, EC 1.1.1.153). Catalysed by sepiapterin reductase: 109923921.
- 2,3-Epoxymenaquinone => Menaquinone. 2,3-Epoxymenaquinone + Dithiothreitol <=> Menaquinone + Oxidized dithiothreitol + H2O (R09992, EC 1.17.4.4). Catalysed by vitamin-K-epoxide reductase (warfarin-sensitive): vkorc1l1.
- NAD+ => NADP+. ATP + NAD+ <=> ADP + NADP+ (R00104, EC 2.7.1.23). Catalysed by NAD+ kinase: 109912937, 109935743.
- Dihydrofolate <=> Folate. Dihydrofolate + NAD+ <=> Folate + NADH + H+ (R02235, EC 1.5.1.3). Catalysed by dihydrofolate reductase: dhfr, zgc:153031.
- Folate => Tetrahydrofolate. Tetrahydrofolate + 2 NAD+ <=> Folate + 2 NADH + 2 H+ (R00937, EC 1.5.1.3). Catalysed by dihydrofolate reductase: dhfr, zgc:153031.
- Tetrahydrofolate <=> THF-L-glutamate. ATP + Tetrahydrofolate + L-Glutamate <=> ADP + Orthophosphate + THF-L-glutamate (R00942, EC 6.3.2.17). Catalysed by folylpolyglutamate synthase: fpgs.
- Folate => Tetrahydrofolate. Tetrahydrofolate + 2 NADP+ <=> Folate + 2 NADPH + 2 H+ (R00940, EC 1.5.1.3). Catalysed by dihydrofolate reductase: dhfr, zgc:153031.
- Dihydrofolate <=> Folate. Dihydrofolate + NADP+ <=> Folate + NADPH + H+ (R02236, EC 1.5.1.3). Catalysed by dihydrofolate reductase: dhfr, zgc:153031.
- Enzyme N6-(dihydrolipoyl)lysine <=> Enzyme N6-(lipoyl)lysine. Enzyme N6-(dihydrolipoyl)lysine + NAD+ <=> Enzyme N6-(lipoyl)lysine + NADH + H+ (R07618, EC 1.8.1.4). Catalysed by dihydrolipoyl dehydrogenase: dldh (109921067).
- Pyridoxal <=> Pyridoxal phosphate. Pyridoxal phosphate + H2O <=> Pyridoxal + Orthophosphate (R00173, EC 3.1.3.74). Catalysed by pyridoxal phosphate phosphatase PHOSPHO2: phospho2 (109917160).
- L-Methionine => S-Adenosyl-L-methionine. Orthophosphate + Diphosphate + S-Adenosyl-L-methionine <=> ATP + L-Methionine + H2O (R00177, EC 2.5.1.6). Catalysed by S-adenosylmethionine synthetase: 109918408, mat2b (109918709), 109921046.
- Pyridoxine <=> Pyridoxine phosphate. Pyridoxine + Orthophosphate <=> Pyridoxine phosphate + H2O (R01911, EC 3.1.3.74). Catalysed by pyridoxal phosphate phosphatase PHOSPHO2: phospho2.
- Retinol <=> Retinal. Retinol + NAD+ <=> Retinal + NADH + H+ (R02124, EC 1.1.1.105). Catalysed by all-trans-retinol dehydrogenase (NAD+): 125487894.
- 3-(4-Hydroxyphenyl)pyruvate => Homogentisate. 3-(4-Hydroxyphenyl)pyruvate + Oxygen <=> Homogentisate + CO2 (R02521, EC 1.13.11.27). Catalysed by 4-hydroxyphenylpyruvate dioxygenase: hpda (109917813).
- L-Cysteine => [Enzyme]-S-sulfanylcysteine. [Enzyme]-cysteine + L-Cysteine <=> [Enzyme]-S-sulfanylcysteine + L-Alanine (R07460, EC 2.8.1.7). Catalysed by cysteine desulfurase: nfs1 (109916894).
- Retinol <=> Retinal. Retinol + NADP+ <=> Retinal + NADPH + H+ (R08379, EC 1.1.1.300). Catalysed by retinol dehydrogenase 12: 109913152, si:ch211-107o10.3 (109933594), 109936308; retinol dehydrogenase 13: 109912882.
- 7,8-Dihydrobiopterin => Tetrahydrobiopterin. Tetrahydrobiopterin + NADP+ <=> 7,8-Dihydrobiopterin + NADPH + H+ (R11765, EC 1.5.1.3). Catalysed by dihydrofolate reductase: dhfr, zgc:153031.
- THF-polyglutamate <=> THF-polyglutamate. ATP + THF-polyglutamate(n) + L-Glutamate <=> ADP + Orthophosphate + THF-polyglutamate(n+1) (R04241, EC 6.3.2.17). Catalysed by folylpolyglutamate synthase: fpgs.
- THF-polyglutamate => Tetrahydrofolate. THF-polyglutamate + (n-1) H2O <=> Tetrahydrofolate + (n-1) L-Glutamate (R04242, EC 3.4.19.9). Catalysed by gamma-glutamyl hydrolase: 109919274, gghl (109938117).

Modules complete in this genome
- Adenine ribonucleotide biosynthesis, IMP => ADP,ATP (M00049)
- Pyrimidine ribonucleotide biosynthesis, UMP => UDP/UTP,CDP/CTP (M00052)
- C1-unit interconversion, eukaryotes (M00141)
- Glutathione biosynthesis, glutamate => glutathione (M00118)
- Coenzyme A biosynthesis, pantothenate => CoA (M00120)
- Tetrahydrobiopterin biosynthesis, GTP => BH4 (M00842)
- Lipoic acid biosynthesis, eukaryotes, octanoyl-ACP => dihydrolipoyl-H (M00882)
- Lipoic acid biosynthesis, animals and bacteria, octanoyl-ACP => dihydrolipoyl-H => dihydrolipoyl-E2 (M00883)
- Molybdenum cofactor biosynthesis, GTP => molybdenum cofactor (M00880)
